Transport, extracellular in Staphylococcus aureus subsp aureus RN4220 (part 1 of 2)
Subsystem of AGORA2 Staphylococcus aureus subsp aureus RN4220, a genome-scale metabolic model of Staphylococcus aureus subsp aureus RN4220, version 2.01. It holds 190 reactions and 147 genes.

reaction | equation | compartment | EC | gene rule | PMID
2OBUTt2r: 2-Oxobutanoate transport via proton symport, reversible | 2-Oxobutanoate [extracellular space] + H+ [extracellular space] <=> 2-Oxobutanoate [cytosol] + H+ [cytosol] | several | - | - | -
ACALDt: Acetaldehyde Reversible Transport | Acetaldehyde [extracellular space] <=> Acetaldehyde [cytosol] | several | - | - | -
ACGApts: N-Acetyl-D-glucosamine transport via PEP:Pyr PTS | N-acetyl-D-glucosamine [extracellular space] + Phosphoenolpyruvate [cytosol] => N-acetyl-D-glucosamine 6-phosphate(2-) [cytosol] + Pyruvate [cytosol] | several | 2.7.1.69 | (GG5_RS0103660 or GG5_RS0100575) and (GG5_RS0100575 or GG5_RS0103660) and unknown gene and GG5_RS0112620 | -
ACNAMabc: N-acetylneuraminic acid uptake via ABC transporter | N-acetylneuraminate [extracellular space] + ATP [cytosol] + H2O [cytosol] => N-acetylneuraminate [cytosol] + ADP [cytosol] + H+ [cytosol] + phosphate [cytosol] | several | - | - | -
ACTNdiff: R acetoin diffusion | (R)-Acetoin [extracellular space] <=> (R)-Acetoin [cytosol] | several | - | - | -
ACtr: acetate transporter | Acetate [extracellular space] <=> Acetate [cytosol] | several | - | - | -
ADNCNT3tc: Adenosine Transport Cnt3 | Adenosine [extracellular space] + H+ [extracellular space] <=> Adenosine [cytosol] + H+ [cytosol] | several | - | GG5_RS0112095 | -
AKGt2r: 2-oxoglutarate reversible transport via symport | 2-Oxoglutarate [extracellular space] + H+ [extracellular space] <=> 2-Oxoglutarate [cytosol] + H+ [cytosol] | several | - | GG5_RS0113410 | -
ALAASPabc: L-alanyl-L-aspartate transport via ABC system | L-alanyl-L-aspartate [extracellular space] + ATP [cytosol] + H2O [cytosol] => ADP [cytosol] + L-alanyl-L-aspartate [cytosol] + H+ [cytosol] + phosphate [cytosol] | several | - | (GG5_RS0100060 or GG5_RS0100040) or (GG5_RS0100030 or GG5_RS0100070) or (GG5_RS0100045 or GG5_RS0100065) or GG5_RS0111120 or (GG5_RS0103505 or GG5_RS0100050 or GG5_RS0100055) | -
ALAGLNabc: L-alanyl-L-glutamine transport via ABC system | L-alanyl-L-glutamine [extracellular space] + ATP [cytosol] + H2O [cytosol] => ADP [cytosol] + L-alanyl-L-glutamine [cytosol] + H+ [cytosol] + phosphate [cytosol] | several | - | (GG5_RS0100060 or GG5_RS0100040) or (GG5_RS0100070 or GG5_RS0100030) or (GG5_RS0100065 or GG5_RS0100045) or GG5_RS0111120 or (GG5_RS0103505 or GG5_RS0100055 or GG5_RS0100050) | -
ALAGLUabc: L-alanyl-L-glutamate transport via ABC system | L-alanyl-L-glutamate [extracellular space] + ATP [cytosol] + H2O [cytosol] => ADP [cytosol] + L-alanyl-L-glutamate [cytosol] + H+ [cytosol] + phosphate [cytosol] | several | - | (GG5_RS0100040 or GG5_RS0100060) or (GG5_RS0100030 or GG5_RS0100070) or (GG5_RS0100065 or GG5_RS0100045) or GG5_RS0111120 or (GG5_RS0103505 or GG5_RS0100055 or GG5_RS0100050) | -
ALAGLYabc: L-alanylglycine transport via ABC system | L-alanylglycine [extracellular space] + ATP [cytosol] + H2O [cytosol] => ADP [cytosol] + L-alanylglycine [cytosol] + H+ [cytosol] + phosphate [cytosol] | several | - | (GG5_RS0100040 or GG5_RS0100060) or (GG5_RS0100030 or GG5_RS0100070) or (GG5_RS0100045 or GG5_RS0100065) or GG5_RS0111120 or (GG5_RS0103505 or GG5_RS0100050 or GG5_RS0100055) | -
ALAHISabc: L-alanyl-L-histidine transport via ABC system | L-alanyl-L-histidine [extracellular space] + ATP [cytosol] + H2O [cytosol] => ADP [cytosol] + L-alanyl-L-histidine [cytosol] + H+ [cytosol] + phosphate [cytosol] | several | - | (GG5_RS0100040 or GG5_RS0100060) or (GG5_RS0100070 or GG5_RS0100030) or (GG5_RS0100045 or GG5_RS0100065) or GG5_RS0111120 or (GG5_RS0100055 or GG5_RS0100050 or GG5_RS0103505) | -
ALALEUabc: L-alanyl-L-leucine transport via ABC system | L-alanyl-L-leucine [extracellular space] + ATP [cytosol] + H2O [cytosol] => ADP [cytosol] + L-alanyl-L-leucine [cytosol] + H+ [cytosol] + phosphate [cytosol] | several | - | (GG5_RS0100040 or GG5_RS0100060) or (GG5_RS0100070 or GG5_RS0100030) or (GG5_RS0100045 or GG5_RS0100065) or GG5_RS0111120 or (GG5_RS0100055 or GG5_RS0100050 or GG5_RS0103505) | -
ALAPAT4te: Transport of Alanine via Pat4 | L-alanine [extracellular space] <=> L-alanine [cytosol] | several | - | 561307.5.1943.peg or 561307.5.2352.peg | -
ALATHRabc: L-alanyl-L-threonine transport via ABC system | L-alanyl-L-threonine [extracellular space] + ATP [cytosol] + H2O [cytosol] => ADP [cytosol] + L-alanyl-L-threonine [cytosol] + H+ [cytosol] + phosphate [cytosol] | several | - | (GG5_RS0100060 or GG5_RS0100040) or (GG5_RS0100070 or GG5_RS0100030) or (GG5_RS0100045 or GG5_RS0100065) or GG5_RS0111120 or (GG5_RS0103505 or GG5_RS0100055 or GG5_RS0100050) | -
ALAt2: L-alanine transport in via proton symport | L-alanine [extracellular space] + H+ [extracellular space] => L-alanine [cytosol] + H+ [cytosol] | several | - | GG5_RS0107530 | -
ALAt4: Alanine-Sodium Symporter | L-alanine [extracellular space] + Sodium [extracellular space] => L-alanine [cytosol] + Sodium [cytosol] | several | - | GG5_RS0107200 | -
ARBTpts: arbutin transport via PEP:Pyr PTS | Arbutin [extracellular space] + Phosphoenolpyruvate [cytosol] => Arbutin 6-phosphate [cytosol] + Pyruvate [cytosol] | several | - | unknown genes and GG5_RS0112620 and unknown gene | -
ARBabc: L-arabinose transport via ABC system | L-arabinose [extracellular space] + ATP [cytosol] + H2O [cytosol] => ADP [cytosol] + L-arabinose [cytosol] + H+ [cytosol] + phosphate [cytosol] | several | 3.6.3.17 | GG5_RS0103375 | -
ARGabc: L-arginine transport via ABC system | L-arginine [extracellular space] + ATP [cytosol] + H2O [cytosol] => ADP [cytosol] + L-arginine [cytosol] + H+ [cytosol] + phosphate [cytosol] | several | 3.6.3.21 | 561307.5.1075_30.peg | -
r1667: Y+Lat2 Utilized Transport | L-arginine [extracellular space] + Ornithine [cytosol] <=> L-arginine [cytosol] + Ornithine [extracellular space] | several | - | 561307.5.1301.peg or 561307.5.816.peg | -
ARSENBabc: arsenobetaine transport in via ABC system | Arsenobetaine [extracellular space] + ATP [cytosol] + H2O [cytosol] => ADP [cytosol] + Arsenobetaine [cytosol] + H+ [cytosol] + phosphate [cytosol] | several | - | unknown gene and GG5_RS0107295 and unknown gene | -
ARSENBt2: arsenobetaine transport in via proton symport | Arsenobetaine [extracellular space] + H+ [extracellular space] <=> Arsenobetaine [cytosol] + H+ [cytosol] | several | - | GG5_RS0108665 or GG5_RS0105230 | -
ASO3t: arsenite transport via diffusion | arsenite [extracellular space] <=> arsenite [cytosol] | several | - | GG5_RS0107480 | -
ASO4t: Arsenate transport via permease | arsenate [extracellular space] <=> arsenate [cytosol] | several | - | GG5_RS0107480 | -
ASPt2r: L-aspartate reversible transport via proton symport | L-aspartate [extracellular space] + H+ [extracellular space] <=> L-aspartate [cytosol] + H+ [cytosol] | several | - | GG5_RS0110640 | -
BTNabc: Biotin transport via ABC system | ATP [cytosol] + Biotin [extracellular space] + H2O [cytosol] => ADP [cytosol] + Biotin [cytosol] + H+ [cytosol] + phosphate [cytosol] | several | - | 561307.5.1635_16.peg | -
BZAMt2r: Benzamide transport via proton symport | Benzamide [extracellular space] + H+ [extracellular space] <=> Benzamide [cytosol] + H+ [cytosol] | several | - | - | -
BZte: beta-glucuronidase reaction product export Benzoate | benzoate [cytosol] => benzoate [extracellular space] | several | - | - | -
CAt4i: Calcium transport via proton antiport, irreversible | calcium(2+) [extracellular space] + H+ [cytosol] => calcium(2+) [cytosol] + H+ [extracellular space] | several | - | - | -
CD2abc1: cadmium transport out via ABC system | ATP [cytosol] + Cadmium [cytosol] + H2O [cytosol] => ADP [cytosol] + Cadmium [extracellular space] + H+ [cytosol] + phosphate [cytosol] | several | 3.6.3.3, 3.6.3.46 | GG5_RS0101600 | -
CGLYabc: L-cysteinylglycine transport via ABC system | ATP [cytosol] + L-cysteinylglycine [extracellular space] + H2O [cytosol] => ADP [cytosol] + L-cysteinylglycine [cytosol] + H+ [cytosol] + phosphate [cytosol] | several | - | (GG5_RS0100040 or GG5_RS0100060) or (GG5_RS0100030 or GG5_RS0100070) or (GG5_RS0100045 or GG5_RS0100065) or GG5_RS0111120 or (GG5_RS0100055 or GG5_RS0100050 or GG5_RS0103505) | -
CHLabc: choline transport via ABC system | ATP [cytosol] + Choline [extracellular space] + H2O [cytosol] => ADP [cytosol] + Choline [cytosol] + H+ [cytosol] + phosphate [cytosol] | several | - | (GG5_RS0111010 and GG5_RS0111000 and GG5_RS0111005 and GG5_RS0111015) or GG5_RS0107290 | -
CHLt2r: choline transport via proton symport, reversible | Choline [extracellular space] + H+ [extracellular space] <=> Choline [cytosol] + H+ [cytosol] | several | - | GG5_RS0104590 | -
CHOLabc: Choline ABC transport | ATP [cytosol] + Choline sulfate [extracellular space] + H2O [cytosol] => ADP [cytosol] + Choline sulfate [cytosol] + H+ [cytosol] + phosphate [cytosol] | several | - | GG5_RS0111010 and GG5_RS0111005 and GG5_RS0111000 and GG5_RS0111015 | -
CO2t: CO2 Transporter via Diffusion | CO2 [extracellular space] <=> CO2 [cytosol] | several | - | - | -
COBALTt5: cobalt transport in/out via permease (no H+) | Co2+ [cytosol] <=> Co2+ [extracellular space] | several | - | GG5_RS0105935 or GG5_RS0110610 | -
CRNabc: L-carnitine transport via ABC system | ATP [cytosol] + L-Carnitine [extracellular space] + H2O [cytosol] => ADP [cytosol] + L-Carnitine [cytosol] + H+ [cytosol] + phosphate [cytosol] | several | - | GG5_RS0111010 and GG5_RS0111000 and GG5_RS0111005 and GG5_RS0111015 | -
CTBTabc: Crotono-betaine ABC transport | ATP [cytosol] + crotonobetaine [extracellular space] + H2O [cytosol] => ADP [cytosol] + crotonobetaine [cytosol] + H+ [cytosol] + phosphate [cytosol] | several | - | unknown genes and GG5_RS0107295 | -
CYSabc: L-cysteine transport via ABC system | ATP [cytosol] + L-cysteine [extracellular space] + H2O [cytosol] => ADP [cytosol] + L-cysteine [cytosol] + H+ [cytosol] + phosphate [cytosol] | several | 3.6.3.21 | GG5_RS0110795 | -
CYTDt2: cytidine transport in via proton symport | Cytidine [extracellular space] + H+ [extracellular space] => Cytidine [cytosol] + H+ [cytosol] | several | - | GG5_RS0112095 | -
CYTDt4: Cytidine Transport in via Sodium Symport | Cytidine [extracellular space] + Sodium [extracellular space] => Cytidine [cytosol] + Sodium [cytosol] | several | - | GG5_RS0109930 | -
DACTt3: diacetyl transport out via proton antiport | Diacetyl [cytosol] + H+ [extracellular space] => Diacetyl [extracellular space] + H+ [cytosol] | several | - | - | -
DADNt2r: deoxyadenosine transport in via proton symport reversible | 2-deoxyadenosine [extracellular space] + H+ [extracellular space] <=> 2-deoxyadenosine [cytosol] + H+ [cytosol] | several | - | unknown gene and GG5_RS0112095 | -
DALAt2r: D-Alanine Transport via Proton Symport | D-alanine [extracellular space] + H+ [extracellular space] <=> D-alanine [cytosol] + H+ [cytosol] | several | - | (GG5_RS0110950 or GG5_RS0113240) or GG5_RS0107530 or (unknown gene and (GG5_RS0113240 or GG5_RS0110950)) | -
DCYTt2r: deoxycytidine transport in via proton symport reversible | Deoxycytidine [extracellular space] + H+ [extracellular space] <=> Deoxycytidine [cytosol] + H+ [cytosol] | several | - | GG5_RS0112095 | -
DFDCYTDabc: Gemcitabine (2,2-difluorodeoxycytidine) Purine nucleoside ABC transporter | ATP [cytosol] + Gemcitabine [extracellular space] + H2O [cytosol] => ADP [cytosol] + Gemcitabine [cytosol] + H+ [cytosol] + phosphate [cytosol] | several | - | - | -
DFDURIte: 2,2-Difluorodeoxyuridine export | 2,2-Difluorodeoxyuridine [cytosol] => 2,2-Difluorodeoxyuridine [extracellular space] | several | - | - | -
DGSNt2: deoxyguanosine transport in via proton symport | Deoxyguanosine [extracellular space] + H+ [extracellular space] => Deoxyguanosine [cytosol] + H+ [cytosol] | several | - | GG5_RS0112095 | -
DINSt2: deoxyinosine transport in via proton symport | Deoxyinosine [extracellular space] + H+ [extracellular space] => Deoxyinosine [cytosol] + H+ [cytosol] | several | - | GG5_RS0112095 | -
DRIBabc: Deoxyribose transport via ABC system | ATP [cytosol] + 2-deoxy-D-ribose [extracellular space] + H2O [cytosol] => ADP [cytosol] + 2-deoxy-D-ribose [cytosol] + H+ [cytosol] + phosphate [cytosol] | several | - | unknown genes and GG5_RS0103690 and unknown gene | -
DSERt2r: d_Serine transport via proton symport | H+ [extracellular space] + D-serine [extracellular space] <=> H+ [cytosol] + D-serine [cytosol] | several | - | GG5_RS0110950 or GG5_RS0113240 | -
DURIt2: deoxyuridine transport in via proton symport | Deoxyuridine [extracellular space] + H+ [extracellular space] => Deoxyuridine [cytosol] + H+ [cytosol] | several | - | GG5_RS0112095 | -
D_LACt2: D-Lactate Transport via Proton Symport | H+ [extracellular space] + D-lactate [extracellular space] <=> H+ [cytosol] + D-lactate [cytosol] | several | - | - | -
ETOHt2r: ethanol reversible transport via proton symport | Ethanol [extracellular space] + H+ [extracellular space] <=> Ethanol [cytosol] + H+ [cytosol] | several | - | - | -
F1PPt: Fucose 1-phosphate transport via phosphate antiport | L-Fucose 1-phosphate [extracellular space] + 2 phosphate [cytosol] <=> L-Fucose 1-phosphate [cytosol] + 2 phosphate [extracellular space] | several | - | GG5_RS0103415 | -
FE2abc: iron (II) transport via ABC system | ATP [cytosol] + Fe2+ [extracellular space] + H2O [cytosol] => ADP [cytosol] + Fe2+ [cytosol] + H+ [cytosol] + phosphate [cytosol] | several | - | GG5_RS0101640 | -
FE3abc: iron (III) transport via ABC system | ATP [cytosol] + Fe3+ [extracellular space] + H2O [cytosol] => ADP [cytosol] + Fe3+ [cytosol] + H+ [cytosol] + phosphate [cytosol] | several | 3.6.3.30 | - | -
FE3t4: iron III transport | Fe3+ [extracellular space] => Fe3+ [cytosol] | several | - | GG5_RS0110090 and GG5_RS0110085 | -
FECRMabc: Ferrichrome transport via ABC module | ATP [cytosol] + Ferrichrome [extracellular space] + H2O [cytosol] => ADP [cytosol] + Ferrichrome [cytosol] + H+ [cytosol] + phosphate [cytosol] | several | - | (GG5_RS0110370 and GG5_RS0110375 and (GG5_RS0110365 or GG5_RS0110360)) or (unknown gene and GG5_RS0108345 and unknown genes or (GG5_RS0105275 and GG5_RS0105270) or (GG5_RS0105265 or GG5_RS0105425 or GG5_RS0103845) | -
FEDCabc: iron (III) dicitrate transport via ABC system | ATP [cytosol] + 2 Citrate [extracellular space] + Fe3+ [extracellular space] + H2O [cytosol] => ADP [cytosol] + 2 Citrate [cytosol] + Fe3+ [cytosol] + H+ [cytosol] + phosphate [cytosol] | several | - | GG5_RS0112495 | -
FOLABCCte: Folate Transport by ABCa11 | ATP [cytosol] + Folate [cytosol] + H2O [cytosol] => ADP [cytosol] + Folate [extracellular space] + H+ [cytosol] + phosphate [cytosol] | several | - | 561307.5.1575_27.peg | -
FORt2r: formate transport in via proton symport | Formate [extracellular space] + H+ [extracellular space] <=> Formate [cytosol] + H+ [cytosol] | several | - | GG5_RS0109885 or GG5_RS0110735 | -
FRUpts: D-fructose transport via PEP:Pyr PTS | D-Fructose [extracellular space] + Phosphoenolpyruvate [cytosol] => D-Fructose 1-phosphate [cytosol] + Pyruvate [cytosol] | several | - | GG5_RS0108075 and GG5_RS0108075 and unknown gene and GG5_RS0112620 and GG5_RS0108075 | -
G6Pt6_2: Glucose-6-phosphate transport via phosphate antiport | D-Glucose 6-phosphate [extracellular space] + 2 phosphate [cytosol] => D-Glucose 6-phosphate [cytosol] + 2 phosphate [extracellular space] | several | - | GG5_RS0103415 | -
GALTpts: Galactitol transport via PEP:Pyr PTS | galactitol [extracellular space] + Phosphoenolpyruvate [cytosol] => Galactitol 1-phosphate [cytosol] + Pyruvate [cytosol] | several | - | GG5_RS0103565 and GG5_RS0103570 and unknown gene and GG5_RS0112620 and GG5_RS0103560 | -
GALabc: D-galactose transport via ABC system | ATP [cytosol] + D-Galactose [extracellular space] + H2O [cytosol] => ADP [cytosol] + D-Galactose [cytosol] + H+ [cytosol] + phosphate [cytosol] | several | 3.6.3.17 | - | -
GAMpts: D-glucosamine transport via PEP:Pyr PTS | D-Glucosamine [extracellular space] + Phosphoenolpyruvate [cytosol] => D-Glucosamine 6-phosphate [cytosol] + Pyruvate [cytosol] | several | - | unknown gene and GG5_RS0112620 | -
GBBTNabc: gbbtn[c] ABC transport | ATP [cytosol] + gamma-butyrobetaine [extracellular space] + H2O [cytosol] => ADP [cytosol] + gamma-butyrobetaine [cytosol] + H+ [cytosol] + phosphate [cytosol] | several | - | unknown gene and GG5_RS0107295 and unknown gene | -
GLCNt2r: D-gluconate transport via proton symport, reversible | D-gluconate [extracellular space] + H+ [extracellular space] <=> D-gluconate [cytosol] + H+ [cytosol] | several | - | GG5_RS0101910 | -
GLCabc: D-glucose transport via ABC system | ATP [cytosol] + D-glucose [extracellular space] + H2O [cytosol] => ADP [cytosol] + D-glucose [cytosol] + H+ [cytosol] + phosphate [cytosol] | several | 3.6.3.17 | GG5_RS0103375 | -
GLCpts: D-glucose transport via PEP:Pyr PTS | D-glucose [extracellular space] + Phosphoenolpyruvate [cytosol] => D-Glucose 6-phosphate [cytosol] + Pyruvate [cytosol] | several | - | ((GG5_RS0101715 or GG5_RS0103285) and (GG5_RS0107005 or GG5_RS0101715 or GG5_RS0103285) and (GG5_RS0101715 or GG5_RS0103285)) or ((GG5_RS0101715 or GG5_RS0107005 or GG5_RS0103285) and (GG5_RS0103285 or GG5_RS0101715) and GG5_RS0112620 and unknown gene and (GG5_RS0103285 or GG5_RS0101715)) or (GG5_RS0103540 and GG5_RS0103540) | -
GLNabc: L-glutamine transport via ABC system | ATP [cytosol] + L-glutamine [extracellular space] + H2O [cytosol] => ADP [cytosol] + L-glutamine [cytosol] + H+ [cytosol] + phosphate [cytosol] | several | 3.6.3.21 | 561307.5.1074_24.peg | -
GLUabc: L-glutamate transport via ABC system | ATP [cytosol] + L-glutamate [extracellular space] + H2O [cytosol] => ADP [cytosol] + L-glutamate [cytosol] + H+ [cytosol] + phosphate [cytosol] | several | 3.6.3.21 | GG5_RS0105920 | -
GLUt2r: L-glutamate transport via proton symport, reversible | L-glutamate [extracellular space] + H+ [extracellular space] <=> L-glutamate [cytosol] + H+ [cytosol] | several | - | GG5_RS0110640 | -
GLYASNabc: Glycyl-L-asparagine transport via ABC system | ATP [cytosol] + Glycyl-L-asparagine [extracellular space] + H2O [cytosol] => ADP [cytosol] + Glycyl-L-asparagine [cytosol] + H+ [cytosol] + phosphate [cytosol] | several | - | (GG5_RS0100040 or GG5_RS0100060) or (GG5_RS0100070 or GG5_RS0100030) or (GG5_RS0100065 or GG5_RS0100045) or GG5_RS0111120 or (GG5_RS0100055 or GG5_RS0100050 or GG5_RS0103505) | -
GLYASPabc: Glycyl-L-aspartate transport via ABC system | ATP [cytosol] + Glycyl-L-aspartate [extracellular space] + H2O [cytosol] => ADP [cytosol] + Glycyl-L-aspartate [cytosol] + H+ [cytosol] + phosphate [cytosol] | several | - | (GG5_RS0100040 or GG5_RS0100060) or (GG5_RS0100070 or GG5_RS0100030) or (GG5_RS0100065 or GG5_RS0100045) or GG5_RS0111120 or (GG5_RS0103505 or GG5_RS0100055 or GG5_RS0100050) | -
GLYBabc: Glycine betaine transport via ABC system | ATP [cytosol] + glycine betaine [extracellular space] + H2O [cytosol] => ADP [cytosol] + glycine betaine [cytosol] + H+ [cytosol] + phosphate [cytosol] | several | - | (GG5_RS0107295 and unknown genes or GG5_RS0107295 | -
GLYBt2r: Glycine betaine transport via proton symport, reversible | glycine betaine [extracellular space] + H+ [extracellular space] <=> glycine betaine [cytosol] + H+ [cytosol] | several | - | GG5_RS0105230 or GG5_RS0108665 | -
GLYC3Pti: glycerol-3-phosphate transport in via proton symport irreversible | Glycerol 3-phosphate [extracellular space] + H+ [extracellular space] => Glycerol 3-phosphate [cytosol] + H+ [cytosol] | several | - | GG5_RS0110050 | -
GLYCYSabc: Gly-Cys ABC transporter | ATP [cytosol] + Gly-Cys [extracellular space] + H2O [cytosol] => ADP [cytosol] + Gly-Cys [cytosol] + H+ [cytosol] + phosphate [cytosol] | several | - | (GG5_RS0100040 or GG5_RS0100060) or (GG5_RS0100070 or GG5_RS0100030) or (GG5_RS0100045 or GG5_RS0100065) or GG5_RS0111120 or (GG5_RS0100055 or GG5_RS0100050 or GG5_RS0103505) | -
GLYCt: Glycerol Transport via Channel | Glycerol [cytosol] <=> Glycerol [extracellular space] | several | - | GG5_RS0104890 | -
GLYGLNabc: Glycyl-L-glutamine transport via ABC system | ATP [cytosol] + Glycyl-L-glutamine [extracellular space] + H2O [cytosol] => ADP [cytosol] + Glycyl-L-glutamine [cytosol] + H+ [cytosol] + phosphate [cytosol] | several | - | (GG5_RS0100040 or GG5_RS0100060) or (GG5_RS0100030 or GG5_RS0100070) or (GG5_RS0100045 or GG5_RS0100065) or GG5_RS0111120 or (GG5_RS0103505 or GG5_RS0100050 or GG5_RS0100055) | -
GLYGLUabc: Glycyl-L-glutamate transport via ABC system | ATP [cytosol] + Glycyl-L-glutamate [extracellular space] + H2O [cytosol] => ADP [cytosol] + Glycyl-L-glutamate [cytosol] + H+ [cytosol] + phosphate [cytosol] | several | - | (GG5_RS0100060 or GG5_RS0100040) or (GG5_RS0100070 or GG5_RS0100030) or (GG5_RS0100045 or GG5_RS0100065) or GG5_RS0111120 or (GG5_RS0100055 or GG5_RS0100050 or GG5_RS0103505) | -
GLYLEUPEPT1tc: Transport of Glycylleucine by the Apical Pept1 Amino Acid Transporters | Glycylleucine [extracellular space] + H+ [extracellular space] => Glycylleucine [cytosol] + H+ [cytosol] | several | - | (GG5_RS0100060 or GG5_RS0100040) or (GG5_RS0100030 or GG5_RS0100070) or (GG5_RS0100045 or GG5_RS0100065) or GG5_RS0111120 or (GG5_RS0100055 or GG5_RS0100050 or GG5_RS0103505) | -
GLYMETabc: Glycyl-L-methionine transport via ABC system | ATP [cytosol] + Glycyl-L-methionine [extracellular space] + H2O [cytosol] => ADP [cytosol] + Glycyl-L-methionine [cytosol] + H+ [cytosol] + phosphate [cytosol] | several | - | (GG5_RS0100040 or GG5_RS0100060) or (GG5_RS0100030 or GG5_RS0100070) or (GG5_RS0100065 or GG5_RS0100045) or GG5_RS0111120 or (GG5_RS0103505 or GG5_RS0100050 or GG5_RS0100055) | -
GLYPHEabc: Glycyl-L-phenylalanine transport via ABC system | ATP [cytosol] + Glycylphenylalanine [extracellular space] + H2O [cytosol] => ADP [cytosol] + Glycylphenylalanine [cytosol] + H+ [cytosol] + phosphate [cytosol] | several | - | (GG5_RS0100060 or GG5_RS0100040) or (GG5_RS0100070 or GG5_RS0100030) or (GG5_RS0100045 or GG5_RS0100065) or GG5_RS0111120 or (GG5_RS0100055 or GG5_RS0100050 or GG5_RS0103505) | -